KBase model GCF_000412695.1: Lysine biosynthesis
Organism: Metapseudomonas resinovorans NBRC 106553
9 reactions and 7 genes.
The model file names no subsystems; reactions are grouped by the subsystem or pathway that their identifiers have in BiGG, VMH, KEGG or MetaCyc, so a group may be only a fragment of its pathway.

1. N6-Acetyl-LL-2,6-diaminoheptanedioate amidohydrolase (rxn01972_c0), EC 3.5.1.47
   H2O + N-acetyl-LL-2,6-diaminopimelate ⇌ Acetate + LL-2,6-Diaminopimelate  (cytosol)
   Genes: PCA10_RS15000
   KEGG R02733

2. LL-2,6-Diaminoheptanedioate 2-epimerase (rxn01974_c0), EC 5.1.1.7
   LL-2,6-Diaminopimelate ⇌ meso-2,6-Diaminopimelate  (cytosol)
   Genes: PCA10_RS27375
   KEGG R02735

3. UDP-N-acetylmuramoyl-L-alanyl-D-glutamate:(L)-meso-2,6-diaminoheptanedioate gamma-ligase (ADP-forming) (rxn02011_c0), EC 6.3.2.13
   ATP + meso-2,6-Diaminopimelate + UDP-N-acetylmuramoyl-L-alanyl-D-glutamate → ADP + Phosphate + H+ + UDP-N-acetylmuramoyl-L-alanyl-D-gamma-glutamyl-meso-2-6-diaminopimelate  (cytosol)
   Genes: PCA10_RS05325
   KEGG R02788

4. UDP-N-acetylmuramoyl-L-alanyl-D-glutamyl-meso-2,6-diaminoheptanedioate:D-alanyl-D-alanine ligase(ADP-forming) (rxn03164_c0), EC 6.3.2.10, 6.3.2.15
   ATP + Ala-Ala + UDP-N-acetylmuramoyl-L-alanyl-D-gamma-glutamyl-meso-2-6-diaminopimelate → ADP + Phosphate + H+ + UDP-N-acetylmuramoyl-L-alanyl-D-glutamyl-6-carboxy-L-lysyl-D-alanyl- D-alanine  (cytosol)
   KEGG R04617

5. meso-2,6-diaminoheptanedioate carboxy-lyase (L-lysine-forming) (rxn00313_c0), EC 4.1.1.20
   H+ + meso-2,6-Diaminopimelate → CO2 + L-Lysine  (cytosol)
   Genes: PCA10_RS06175 and PCA10_RS27370
   KEGG R00451

6. N-Succinyl-LL-2,6-diaminoheptanedioate amidohydrolase (rxn01973_c0), EC 3.5.1.18
   H2O + N-Succinyl-L-2,6-diaminopimelate ⇌ Succinate + LL-2,6-Diaminopimelate  (cytosol)
   Genes: PCA10_RS22585
   KEGG R02734

7. rxn03012 (rxn03012_c0), EC 3.5.99.-
   L-2-Amino-6-oxopimelate → H2O + H+ + tetrahydrodipicolinate  (cytosol)
   KEGG R04336

8. Succinyl-CoA:2,3,4,5-tetrahydropyridine-2,6-dicarboxylate N-succinyltransferase (rxn03031_c0), EC 2.3.1.117
   CoA + N-Succinyl-L-2-amino-6-oxopimelate → H2O + Succinyl-CoA + tetrahydrodipicolinate  (cytosol)
   Genes: PCA10_RS22555
   KEGG R04365

9. 2,3,4,5-Tetrahydrodipicolinate:NADP+ oxidoreductase (rxn02929_c0), EC 1.3.1.26
   NADPH + H+ + Dihydrodipicolinate → NADP + tetrahydrodipicolinate  (cytosol)
   KEGG R04199

Genes: PCA10_RS27375, PCA10_RS15000, PCA10_RS05325, PCA10_RS06175, PCA10_RS27370, PCA10_RS22555, PCA10_RS22585